AGORA2 Streptococcus agalactiae MRI Z1 022: Glycolysis/gluconeogenesis
Organism: Streptococcus agalactiae MRI Z1 022
34 reactions and 49 genes.

1. 6-phospho-beta-glucosidase, EC 3.2.1.86
   H2O + Salicin 6-phosphate -> 2-(Hydroxymethyl)phenol + D-Glucose 6-phosphate  (cytosol)
   Genes: WP_000215675.1 or SAG0140_RS121665

2. alpha-D-Glucose 6-phosphate ketol-isomerase, EC 5.3.1.9
   D-Glucose 6-phosphate <-> beta-D-glucose 6-phosphate  (cytosol)
   Genes: QOR44_RS02235 [WP_000148892.1] or SAG0140_RS115355

3. beta-D-Glucose 6-phosphate ketol-isomerase, EC 5.3.1.9
   beta-D-glucose 6-phosphate <-> D-Fructose 6-phosphate  (cytosol)
   Genes: SAG0140_RS115355 or QOR44_RS02235 [WP_000148892.1]

4. Phosphofructokinase, EC 2.7.1.11
   ATP + D-Fructose 6-phosphate -> ADP + D-Fructose 1,6-bisphosphate + H+  (cytosol)
   Genes: 1154864.3.169_22.peg

5. Fructose-Bisphosphate Aldolase, EC 4.1.2.13
   D-Fructose 1,6-bisphosphate <-> Dihydroxyacetone phosphate + Glyceraldehyde 3-phosphate  (cytosol)
   Genes: 1154864.3.1780_5.peg

6. Triose-Phosphate Isomerase, EC 5.3.1.1
   Dihydroxyacetone phosphate <-> Glyceraldehyde 3-phosphate  (cytosol)
   Genes: 1154864.3.1432_45.peg

7. glyceraldehyde-3-phosphate dehydrogenase (NADP+) irreversible
   Glyceraldehyde 3-phosphate + H2O + NADP+ -> 3-Phospho-D-glycerate + 2 H+ + NADPH  (cytosol)
   Genes: SAG0140_RS120735

8. Phosphoglycerate Kinase, EC 2.7.2.3
   3-Phospho-D-glycerate + ATP <-> 3-Phospho-D-glyceroyl phosphate + ADP  (cytosol)
   Genes: 1154864.3.1115_30.peg

9. Glyceraldehyde-3-Phosphate Dehydrogenase, EC 1.2.1.12, 1.2.1.59
   Glyceraldehyde 3-phosphate + NAD+ + phosphate <-> 3-Phospho-D-glyceroyl phosphate + H+ + NADH  (cytosol)

10. D-Glyceraldehyde-3-phosphate:NADP+ oxidoreductase(phosphorylating), EC 1.2.1.13, 1.2.1.59
   Glyceraldehyde 3-phosphate + NADP+ + phosphate <-> 3-Phospho-D-glyceroyl phosphate + H+ + NADPH  (cytosol)
   Genes: 1154864.3.473_12.peg

11. Phosphoglycerate Mutase, EC 5.4.2.1, 5.4.2.11, 5.4.2.12
   D-Glycerate 2-phosphate <-> 3-Phospho-D-glycerate  (cytosol)
   Genes: 1154864.3.1431_33.peg

12. Fructose-Bisphosphatase, EC 3.1.3.11
   D-Fructose 1,6-bisphosphate + H2O -> D-Fructose 6-phosphate + phosphate  (cytosol)
   Genes: 1154864.3.2024_9.peg

13. Glucose-6-Phosphate Isomerase, EC 5.3.1.9
   D-Glucose 6-phosphate <-> D-Fructose 6-phosphate  (cytosol)
   Genes: 1154864.3.1586_27.peg

14. Phosphoglucomutase, EC 5.4.2.2, 5.4.2.5, 5.4.2.8
   D-Glucose 1-phosphate <-> D-Glucose 6-phosphate  (cytosol)
   Genes: QOR44_RS02715 [WP_001106845.1] or SAG0140_RS120565 or QOR44_RS05340 [WP_000222547.1]

15. Salicin 6 phosphate glucohydrolase, EC 3.2.1.86
   H2O + Salicin 6-phosphate -> 2-(Hydroxymethyl)phenol + beta-D-glucose 6-phosphate  (cytosol)
   Genes: (WP_000215675.1 or SAG0140_RS121665) or (WP_000215675.1 or SAG0140_RS121665)

16. Arbutin 6-phosphate glucohydrolase, EC 3.2.1.86
   Arbutin 6-phosphate + H2O -> D-Glucose 6-phosphate + Hydroquinone  (cytosol)
   Genes: SAG0140_RS121665 or WP_000215675.1

17. Arbutin 6-phosphate glucohydrolase, EC 3.2.1.86
   Arbutin 6-phosphate + H2O -> beta-D-glucose 6-phosphate + Hydroquinone  (cytosol)
   Genes: (WP_000215675.1 or SAG0140_RS121665) or (WP_000215675.1 or SAG0140_RS121665)

18. alcohol dehydrogenase (ethanol), EC 1.1.1.1, 1.1.1.71
   Ethanol + NAD+ <-> Acetaldehyde + H+ + NADH  (cytosol)
   Genes: (SAG0140_RS115160 or QOR44_RS07990 [WP_001200719.1] or SAG0140_RS122350 or SAG0140_RS114895) or (SAG0140_RS122350 or QOR44_RS07990 [WP_001200719.1] or SAG0140_RS114895 or SAG0140_RS115160)

19. Aldehyde Dehydrogenase (Acetaldehyde, NAD), EC 1.2.1.3, 1.2.1.5
   Acetaldehyde + H2O + NAD+ -> Acetate + 2 H+ + NADH  (cytosol)
   Genes: WP_000323650.1

20. Acetyl Coenzyme A Synthetase, EC 6.2.1.1
   Acetate + ATP + CoA -> Acetyl-CoA + AMP + Diphosphate  (cytosol)

21. pyruvate dehydrogenase (dihydrolipoamide) reversible, EC 2.3.1.12
   S-Acetyldihydrolipoamide + CoA <-> Acetyl-CoA + dihydrolipoamide  (cytosol)
   Genes: SAG0140_RS122475

22. pyruvate dehydrogenase (dihydrolipoamide dehydrogenase), EC 1.8.1.4
   dihydrolipoamide + NAD+ -> H+ + lipoamide + NADH  (cytosol)
   Genes: SAG0140_RS122480 or SAG0140_RS114270

23. aldehyde dehydrogenase D glyceraldehyde NAD
   D-Glyceraldehyde + H2O + NAD+ -> D-glycerate + 2 H+ + NADH  (cytosol)
   Genes: WP_000323650.1

24. 6-phospho-beta-glucosidase, EC 3.2.1.86
   6-Phospho-beta-D-glucosyl-(1,4)-D-glucose + H2O -> D-Glucose 6-phosphate + D-glucose  (cytosol)
   Genes: (WP_000215675.1 or SAG0140_RS121665) or (WP_000215675.1 or SAG0140_RS121665)

25. aldose 1-epimerase (glucose), reversible, EC 5.1.3.3
   beta D-glucose <-> D-glucose  (cytosol)
   Genes: QOR44_RS02455 [WP_000119699.1] or SAG0140_RS112850

26. Hexokinase (D-Glucose:ATP), EC 2.7.1.1, 2.7.1.2
   ATP + D-glucose -> ADP + D-Glucose 6-phosphate + H+  (cytosol)
   Genes: SAG0140_RS112995 or QOR44_RS02610 [WP_000038547.1]

27. Enolase, EC 4.2.1.11
   D-Glycerate 2-phosphate <-> H2O + Phosphoenolpyruvate  (cytosol)
   Genes: 1154864.3.592_3.peg

28. Pyruvate Kinase, EC 2.7.1.40
   ADP + H+ + Phosphoenolpyruvate -> ATP + Pyruvate  (cytosol)
   Genes: 1154864.3.170_36.peg

29. L-Lactate Dehydrogenase, EC 1.1.1.27
   L-lactate + NAD+ <-> H+ + NADH + Pyruvate  (cytosol)
   Genes: (SAG0140_RS122120 or QOR44_RS04470 [WP_000127487.1] or WP_000197060.1 or SAG0140_RS114345) or (SAG0140_RS114345 or SAG0140_RS122120 or WP_000197060.1 or QOR44_RS04470 [WP_000127487.1])

30. Pyruvate,phosphate dikinase., EC 2.7.9.1
   ATP + phosphate + Pyruvate -> AMP + H+ + Phosphoenolpyruvate + Diphosphate  (cytosol)
   Genes: WP_000448266.1 or SAG0140_RS118145

31. fructose-1-phosphate kinase, EC 2.7.1.56
   ATP + D-Fructose 1-phosphate -> ADP + D-Fructose 1,6-bisphosphate + H+  (cytosol)
   Genes: (SAG0140_RS117120 or WP_003050760.1 or SAG0140_RS121035 or SAG0140_RS121065 or WP_000604238.1) and (WP_000118168.1 or SAG0140_RS121035 or SAG0140_RS119350 or WP_000640752.1)

32. glucose-1-phosphate adenylyltransferase, EC 2.7.7.27
   ATP + D-Glucose 1-phosphate + H+ -> ADP alpha-D-glucoside(2-) + Diphosphate  (cytosol)
   Genes: (SAG0140_RS120585 or WP_000787290.1) and SAG0140_RS120580

33. ATPD-glucose 6-phosphotransferase, EC 2.7.1.1
   ATP + beta D-glucose -> ADP + beta-D-glucose 6-phosphate + H+  (cytosol)
   Genes: QOR44_RS02610 [WP_000038547.1] or SAG0140_RS112995

34. Phosphofructokinase, EC 2.7.1.11
   ATP + D-Tagatose 6-phosphate -> ADP + H+ + D-Tagatose 1,6-biphosphate  (cytosol)
   Genes: ((WP_000604238.1 or SAG0140_RS121035 or SAG0140_RS121065 or WP_003050760.1 or SAG0140_RS117120) and (WP_000640752.1 or SAG0140_RS121035 or SAG0140_RS119350 or WP_000118168.1)) or SAG0140_RS122205 or SAG0140_RS117370